Alcanivorax-pacificus (paromita98/RECONSTRUCTION-OF-GENOME-SCALE-METABOLIC-MODEL): heme b biosynthesis II (oxygen-independent)
Organism: Isoalcanivorax pacificus
3 reactions and 2 genes.

1. Uroporphyrinogen-III carboxy-lyase, EC 4.1.1.37
   4 H+ + UroporphyrinogenIII => 4 CO2 + CoproporphyrinogenIII  (cytosol)
   Genes: NZ_CP004387_1_363109_364149
   KEGG R03197; MetaNetX MNXR105140

2. coproporphyrinogen-III:S-adenosyl-L-methionine oxidoreductase(decarboxylating), EC 1.3.98.3
   2 S-Adenosyl-L-methionine + CoproporphyrinogenIII => 2 CO2 + 2 L-Methionine + ProtoporphyrinogenIX + 2 5'-Deoxyadenosine  (cytosol)
   Genes: NZ_CP004387_1_2058382_2057432
   KEGG R06895; MetaNetX MNXR96881

3. Uroporphyrinogen I carboxy-lyase, EC 4.1.1.37
   4 H+ + UroporphyrinogenI => 4 CO2 + CoproporphyrinogenI  (cytosol)
   Genes: NZ_CP004387_1_363109_364149
   KEGG R04972; MetaNetX MNXR105141

Genes: NZ_CP004387_1_363109_364149, NZ_CP004387_1_2058382_2057432